One subsystem of KBase model GCF_000177615.2, a genome-scale metabolic model of Candidatus Protofrankia datiscae: 12 reactions and 8 genes.
The model file names no subsystems; reactions are grouped by the subsystem or pathway that their identifiers have in BiGG, VMH, KEGG or MetaCyc, so a group may be only a fragment of its pathway.

reaction | equation | compartment | EC | gene rule | PMID
maltose glucohydrolase | H2O + Maltose => 2 D-Glucose | cytosol | 3.2.1.20 | FSYMDG_RS07245 | -
Amylomaltase (maltotetraose) | Maltose + Maltotetraose <=> D-Glucose + Maltopentaose | cytosol | 2.4.1.25, 2.4.1.8, 3.2.1.20 | FSYMDG_RS07275 | -
alpha,alpha-Trehalose:orthophosphate beta-D-glucosyltransferase | Phosphate + TRHL <=> D-Glucose + beta-D-Glucose 1-phosphate | cytosol | 2.4.1.64 | FSYMDG_RS03070 | -
Maltose:phosphate 1-beta-D-glucosyltransferase | Phosphate + Maltose <=> D-Glucose + beta-D-Glucose 1-phosphate | cytosol | 2.4.1.8 | FSYMDG_RS03070 | -
Amylomaltase (maltopentaose) | Maltose + Maltopentaose <=> D-Glucose + Maltohexaose | cytosol | 2.4.1.25, 2.4.1.8, 3.2.1.20 | FSYMDG_RS07275 | -
Amylomaltase (maltotriose) | Maltose + Amylotriose <=> D-Glucose + Maltotetraose | cytosol | 2.4.1.25, 2.4.1.8, 3.2.1.20 | FSYMDG_RS07275 | -
beta-D-Glucose 1-phosphate 1,6-phosphomutase | beta-D-Glucose 1-phosphate <=> beta-D-Glucose 6-phosphate | cytosol | 5.4.2.6 | FSYMDG_RS03065 | -
Maltose alpha-D-glucosylmutase | Maltose <=> TRHL | cytosol | 5.4.99.16 | FSYMDG_RS18780 | -
ATP:alpha-D-glucose-1-phosphate adenylyltransferase | ATP + Glucose-1-phosphate <=> PPi + ADPglucose | cytosol | 2.7.7.27 | FSYMDG_RS02380 | -
cellobiose glucohydrolase | H2O + CELB => 2 beta-D-Glucose | cytosol | 3.2.1.21 | FSYMDG_RS16610 | -
Trehalose-6-phosphate phosphohydrolase | H2O + Trehalose 6-phosphate => Phosphate + TRHL | cytosol | 3.1.3.12 | FSYMDG_RS21780 | -
cellobiose glucohydrolase | H2O + CELB => 2 D-Glucose | cytosol | 3.2.1.21, 3.2.1.74 | FSYMDG_RS16610 | -

Genes: FSYMDG_RS07245, FSYMDG_RS07275, FSYMDG_RS18780, FSYMDG_RS02380, FSYMDG_RS03070, FSYMDG_RS16610, FSYMDG_RS21780, FSYMDG_RS03065

Subsystem: Starch and sucrose metabolism